# Fatty acid metabolism - Cellulosimicrobium cellulans
KEGG pathway cceu01212
Organism: Cellulosimicrobium cellulans (Prokaryotes > Bacteria > Actinomycetota > Cellulosimicrobium)
Genes are placed on KEGG's reference pathway by orthology. The organism may not use every step.
Class: Pathway map

## beta-Oxidation (module M00087, partly present)
(1) Palmitoyl-CoA => trans-Hexadec-2-enoyl-CoA. Palmitoyl-CoA + FAD <=> trans-Hexadec-2-enoyl-CoA + FADH2 (R01279, EC 1.3.3.6, 1.3.8.7). Catalysed by acyl-CoA oxidase: CBR64_11055; acyl-CoA dehydrogenase: CBR64_08275.
(2) trans-Hexadec-2-enoyl-CoA <=> (S)-3-Hydroxyhexadecanoyl-CoA. Reaction R04738. No gene is listed for this step.
(3) (S)-3-Hydroxyhexadecanoyl-CoA <=> 3-Oxopalmitoyl-CoA. Reaction R04737. No gene is listed for this step.
(4) 3-Oxopalmitoyl-CoA <=> Tetradecanoyl-CoA + Acetyl-CoA. Tetradecanoyl-CoA + Acetyl-CoA <=> CoA + 3-Oxopalmitoyl-CoA (R03991, EC 2.3.1.16). Catalysed by acetyl-CoA acyltransferase: CBR64_17600.
(5) Tetradecanoyl-CoA => trans-Tetradec-2-enoyl-CoA. Tetradecanoyl-CoA + FAD <=> trans-Tetradec-2-enoyl-CoA + FADH2 (R03990, EC 1.3.3.6, 1.3.8.7). Catalysed by acyl-CoA oxidase: CBR64_11055; acyl-CoA dehydrogenase: CBR64_08275.
(6) trans-Tetradec-2-enoyl-CoA <=> (S)-3-Hydroxytetradecanoyl-CoA. Reaction R04740. No gene is listed for this step.
(7) (S)-3-Hydroxytetradecanoyl-CoA <=> 3-Oxotetradecanoyl-CoA. Reaction R04739. No gene is listed for this step.
(8) 3-Oxotetradecanoyl-CoA <=> Lauroyl-CoA + Acetyl-CoA. Lauroyl-CoA + Acetyl-CoA <=> CoA + 3-Oxotetradecanoyl-CoA (R03858, EC 2.3.1.16). Catalysed by acetyl-CoA acyltransferase: CBR64_17600.
(9) Lauroyl-CoA => 2-trans-Dodecenoyl-CoA. Lauroyl-CoA + FAD <=> 2-trans-Dodecenoyl-CoA + FADH2 (R03857, EC 1.3.3.6, 1.3.8.7). Catalysed by acyl-CoA oxidase: CBR64_11055; acyl-CoA dehydrogenase: CBR64_08275.
(10) 2-trans-Dodecenoyl-CoA <=> (S)-3-Hydroxydodecanoyl-CoA. Reaction R04170. No gene is listed for this step.
(11) (S)-3-Hydroxydodecanoyl-CoA <=> 3-Oxododecanoyl-CoA. Reaction R04741. No gene is listed for this step.
(12) 3-Oxododecanoyl-CoA <=> Decanoyl-CoA + Acetyl-CoA. Decanoyl-CoA + Acetyl-CoA <=> CoA + 3-Oxododecanoyl-CoA (R04742, EC 2.3.1.16). Catalysed by acetyl-CoA acyltransferase: CBR64_17600.
(13) Decanoyl-CoA => trans-Dec-2-enoyl-CoA. Decanoyl-CoA + FAD <=> trans-Dec-2-enoyl-CoA + FADH2 (R04754, EC 1.3.3.6, 1.3.8.7). Catalysed by acyl-CoA oxidase: CBR64_11055; acyl-CoA dehydrogenase: CBR64_08275.
(14) trans-Dec-2-enoyl-CoA <=> (S)-Hydroxydecanoyl-CoA. Reaction R04744. No gene is listed for this step.
(15) (S)-Hydroxydecanoyl-CoA <=> 3-Oxodecanoyl-CoA. Reaction R04743. No gene is listed for this step.
(16) 3-Oxodecanoyl-CoA <=> Octanoyl-CoA + Acetyl-CoA. Octanoyl-CoA + Acetyl-CoA <=> CoA + 3-Oxodecanoyl-CoA (R03778, EC 2.3.1.16). Catalysed by acetyl-CoA acyltransferase: CBR64_17600.
(17) Octanoyl-CoA => trans-Oct-2-enoyl-CoA. Octanoyl-CoA + FAD <=> trans-Oct-2-enoyl-CoA + FADH2 (R03777, EC 1.3.3.6, 1.3.8.7). Catalysed by acyl-CoA oxidase: CBR64_11055; acyl-CoA dehydrogenase: CBR64_08275.
(18) trans-Oct-2-enoyl-CoA <=> (S)-3-Hydroxyoctanoyl-CoA. Reaction R04746. No gene is listed for this step.
(19) (S)-3-Hydroxyoctanoyl-CoA <=> 3-Oxooctanoyl-CoA. Reaction R04745. No gene is listed for this step.
(20) 3-Oxooctanoyl-CoA <=> Hexanoyl-CoA + Acetyl-CoA. Hexanoyl-CoA + Acetyl-CoA <=> CoA + 3-Oxooctanoyl-CoA (R04747, EC 2.3.1.16). Catalysed by acetyl-CoA acyltransferase: CBR64_17600.
(21) Hexanoyl-CoA => trans-Hex-2-enoyl-CoA. Hexanoyl-CoA + FAD <=> trans-Hex-2-enoyl-CoA + FADH2 (R04751, EC 1.3.3.6, 1.3.8.7). Catalysed by acyl-CoA oxidase: CBR64_11055; acyl-CoA dehydrogenase: CBR64_08275.
(22) trans-Hex-2-enoyl-CoA <=> (S)-Hydroxyhexanoyl-CoA. Reaction R04749. No gene is listed for this step.
(23) (S)-Hydroxyhexanoyl-CoA <=> 3-Oxohexanoyl-CoA. Reaction R04748. No gene is listed for this step.
(24) 3-Oxohexanoyl-CoA <=> Butanoyl-CoA + Acetyl-CoA. Acetyl-CoA + Butanoyl-CoA <=> CoA + 3-Oxohexanoyl-CoA (R01177, EC 2.3.1.16, 2.3.1.9). Catalysed by acetyl-CoA C-acetyltransferase: CBR64_05015, CBR64_11045, CBR64_14750, CBR64_15780; acetyl-CoA acyltransferase: CBR64_17600.
(25) Butanoyl-CoA <=> Crotonoyl-CoA. Butanoyl-CoA + FAD <=> FADH2 + Crotonoyl-CoA (R01175, EC 1.3.3.6, 1.3.8.7). Catalysed by acyl-CoA oxidase: CBR64_11055; acyl-CoA dehydrogenase: CBR64_08275.
(26) Crotonoyl-CoA <=> (S)-3-Hydroxybutanoyl-CoA. Reaction R03026. No gene is listed for this step.
(27) (S)-3-Hydroxybutanoyl-CoA <=> Acetoacetyl-CoA. Reaction R01975. No gene is listed for this step.
(28) Acetoacetyl-CoA <=> Acetyl-CoA. 2 Acetyl-CoA <=> CoA + Acetoacetyl-CoA (R00238, EC 2.3.1.16, 2.3.1.9). Catalysed by acetyl-CoA C-acetyltransferase: CBR64_05015, CBR64_11045, CBR64_14750, CBR64_15780; acetyl-CoA acyltransferase: CBR64_17600.

## Fatty acid biosynthesis, initiation (module M00082, partly present)
(1) Acetyl-CoA => Malonyl-CoA. ATP + Acetyl-CoA + HCO3- <=> ADP + Orthophosphate + Malonyl-CoA (R00742, EC 6.4.1.2). Catalysed by acetyl-CoA/propionyl-CoA/long-chain acyl-CoA carboxylase, biotin carboxylase, biotin carboxyl carrier protein: CBR64_09520, CBR64_15335.
(2) Malonyl-CoA => Malonyl-[acyl-carrier protein]. Malonyl-CoA + Acyl-carrier protein <=> CoA + Malonyl-[acyl-carrier protein] (R01626, EC 2.3.1.39). Catalysed by [acyl-carrier-protein] S-malonyltransferase: CBR64_20775.
(3) From the substrate of step 1: Acetyl-CoA => Acetyl-[acyl-carrier protein]. Reaction R01624. No gene is listed for this step.
(4) Acetyl-[acyl-carrier protein] + Malonyl-[acyl-carrier protein] => Acetoacetyl-[acp]. Acetyl-[acyl-carrier protein] + Malonyl-[acyl-carrier protein] <=> Acetoacetyl-[acp] + CO2 + Acyl-carrier protein (R04355, EC 2.3.1.179). Catalysed by 3-oxoacyl-[acyl-carrier-protein] synthase II: CBR64_06770, CBR64_20790.
Alternative to steps 3-4: Acetyl-CoA + Malonyl-[acyl-carrier protein] => Acetoacetyl-[acp]. Acetyl-CoA + Malonyl-[acyl-carrier protein] <=> Acetoacetyl-[acp] + CoA + CO2 (R10707, EC 2.3.1.180). Catalysed by 3-oxoacyl-[acyl-carrier-protein] synthase III: CBR64_08245, CBR64_12340, CBR64_20780.

## Further reactions
Acetoacetyl-[acp] => (3R)-3-Hydroxybutanoyl-[acyl-carrier protein]. (3R)-3-Hydroxybutanoyl-[acyl-carrier protein] + NADP+ <=> Acetoacetyl-[acp] + NADPH + H+ (R04533, EC 1.1.1.100). Catalysed by 3-oxoacyl-[acyl-carrier protein] reductase: CBR64_11040, CBR64_12605, CBR64_12630, CBR64_17105.
Butyryl-[acp] + Malonyl-[acyl-carrier protein] => 3-Oxohexanoyl-[acp]. Butyryl-[acp] + Malonyl-[acyl-carrier protein] <=> 3-Oxohexanoyl-[acp] + CO2 + Acyl-carrier protein (R04952, EC 2.3.1.179). Catalysed by 3-oxoacyl-[acyl-carrier-protein] synthase II: CBR64_06770, CBR64_20790.
3-Oxohexanoyl-[acp] => (3R)-3-Hydroxyhexanoyl-[acyl-carrier protein]. (3R)-3-Hydroxyhexanoyl-[acyl-carrier protein] + NADP+ <=> 3-Oxohexanoyl-[acp] + NADPH + H+ (R04953, EC 1.1.1.100). Catalysed by 3-oxoacyl-[acyl-carrier protein] reductase: CBR64_11040, CBR64_12605, CBR64_12630, CBR64_17105.
Hexanoyl-[acp] + Malonyl-[acyl-carrier protein] => 3-Oxooctanoyl-[acp]. Hexanoyl-[acp] + Malonyl-[acyl-carrier protein] <=> 3-Oxooctanoyl-[acp] + CO2 + Acyl-carrier protein (R04957, EC 2.3.1.179). Catalysed by 3-oxoacyl-[acyl-carrier-protein] synthase II: CBR64_06770, CBR64_20790.
3-Oxooctanoyl-[acp] => (3R)-3-Hydroxyoctanoyl-[acyl-carrier protein]. (3R)-3-Hydroxyoctanoyl-[acyl-carrier protein] + NADP+ <=> 3-Oxooctanoyl-[acp] + NADPH + H+ (R04536, EC 1.1.1.100). Catalysed by 3-oxoacyl-[acyl-carrier protein] reductase: CBR64_11040, CBR64_12605, CBR64_12630, CBR64_17105.
Octanoyl-[acp] + Malonyl-[acyl-carrier protein] => 3-Oxodecanoyl-[acp]. Octanoyl-[acp] + Malonyl-[acyl-carrier protein] <=> 3-Oxodecanoyl-[acp] + CO2 + Acyl-carrier protein (R04960, EC 2.3.1.179). Catalysed by 3-oxoacyl-[acyl-carrier-protein] synthase II: CBR64_06770, CBR64_20790.
3-Oxodecanoyl-[acp] => (3R)-3-Hydroxydecanoyl-[acyl-carrier protein]. (3R)-3-Hydroxydecanoyl-[acyl-carrier protein] + NADP+ <=> 3-Oxodecanoyl-[acp] + NADPH (R04534, EC 1.1.1.100). Catalysed by 3-oxoacyl-[acyl-carrier protein] reductase: CBR64_11040, CBR64_12605, CBR64_12630, CBR64_17105.
Decanoyl-[acp] + Malonyl-[acyl-carrier protein] => 3-Oxododecanoyl-[acp]. Decanoyl-[acp] + Malonyl-[acyl-carrier protein] <=> 3-Oxododecanoyl-[acp] + CO2 + Acyl-carrier protein (R04963, EC 2.3.1.179). Catalysed by 3-oxoacyl-[acyl-carrier-protein] synthase II: CBR64_06770, CBR64_20790.
3-Oxododecanoyl-[acp] => (3R)-3-Hydroxydodecanoyl-[acyl-carrier protein]. (3R)-3-Hydroxydodecanoyl-[acyl-carrier protein] + NADP+ <=> 3-Oxododecanoyl-[acp] + NADPH + H+ (R04964, EC 1.1.1.100). Catalysed by 3-oxoacyl-[acyl-carrier protein] reductase: CBR64_11040, CBR64_12605, CBR64_12630, CBR64_17105.
Dodecanoyl-[acyl-carrier protein] + Malonyl-[acyl-carrier protein] => 3-Oxotetradecanoyl-[acp]. Dodecanoyl-[acyl-carrier protein] + Malonyl-[acyl-carrier protein] <=> 3-Oxotetradecanoyl-[acp] + CO2 + Acyl-carrier protein (R04726, EC 2.3.1.179). Catalysed by 3-oxoacyl-[acyl-carrier-protein] synthase II: CBR64_06770, CBR64_20790.
3-Oxotetradecanoyl-[acp] => (3R)-3-Hydroxytetradecanoyl-[acyl-carrier protein]. (3R)-3-Hydroxytetradecanoyl-[acyl-carrier protein] + NADP+ <=> 3-Oxotetradecanoyl-[acp] + NADPH + H+ (R04566, EC 1.1.1.100). Catalysed by 3-oxoacyl-[acyl-carrier protein] reductase: CBR64_11040, CBR64_12605, CBR64_12630, CBR64_17105.
Tetradecanoyl-[acp] + Malonyl-[acyl-carrier protein] => 3-Oxohexadecanoyl-[acp]. Tetradecanoyl-[acp] + Malonyl-[acyl-carrier protein] <=> 3-Oxohexadecanoyl-[acp] + CO2 + Acyl-carrier protein (R04968, EC 2.3.1.179). Catalysed by 3-oxoacyl-[acyl-carrier-protein] synthase II: CBR64_06770, CBR64_20790.
3-Oxohexadecanoyl-[acp] => (3R)-3-Hydroxypalmitoyl-[acyl-carrier protein]. (3R)-3-Hydroxypalmitoyl-[acyl-carrier protein] + NADP+ <=> 3-Oxohexadecanoyl-[acp] + NADPH + H+ (R04543, EC 1.1.1.100). Catalysed by 3-oxoacyl-[acyl-carrier protein] reductase: CBR64_11040, CBR64_12605, CBR64_12630, CBR64_17105.
(6Z,9Z,12Z,15Z,18Z,21Z)-Tetracosahexaenoyl-CoA => (2E,6Z,9Z,12Z,15Z,18Z,21Z)-Tetracosaheptaenoyl-CoA. (6Z,9Z,12Z,15Z,18Z,21Z)-Tetracosahexaenoyl-CoA + Oxygen <=> (2E,6Z,9Z,12Z,15Z,18Z,21Z)-Tetracosaheptaenoyl-CoA + Hydrogen peroxide (R07934, EC 1.3.3.6). Catalysed by acyl-CoA oxidase: CBR64_11055.
(6Z,9Z,12Z,15Z,18Z)-Tetracosapentaenoyl-CoA => (2E,6Z,9Z,12Z,15Z,18Z)-Tetracosahexaenoyl-CoA. (6Z,9Z,12Z,15Z,18Z)-Tetracosapentaenoyl-CoA + Oxygen <=> (2E,6Z,9Z,12Z,15Z,18Z)-Tetracosahexaenoyl-CoA + Hydrogen peroxide (R07950, EC 1.3.3.6). Catalysed by acyl-CoA oxidase: CBR64_11055.
Hexadecanoic acid => Palmitoyl-CoA. ATP + Hexadecanoic acid + CoA <=> AMP + Palmitoyl-CoA + Diphosphate (R01280, EC 6.2.1.3). Catalysed by long-chain-fatty-acid---CoA ligase: CBR64_05750, CBR64_15785, CBR64_16085, CBR64_20160.
Hexadecanoyl-[acp] => 3-Oxostearoyl-[acp]. Hexadecanoyl-[acp] + Malonyl-[acyl-carrier protein] <=> 3-Oxostearoyl-[acp] + Acyl-carrier protein + CO2 (R07762, EC 2.3.1.179). Catalysed by 3-oxoacyl-[acyl-carrier-protein] synthase II: CBR64_06770, CBR64_20790.
3-Oxostearoyl-[acp] => (3R)-3-Hydroxyoctadecanoyl-[acyl-carrier protein]. 3-Oxostearoyl-[acp] + NADPH + H+ <=> (3R)-3-Hydroxyoctadecanoyl-[acyl-carrier protein] + NADP+ (R07763, EC 1.1.1.100). Catalysed by 3-oxoacyl-[acyl-carrier protein] reductase: CBR64_11040, CBR64_12605, CBR64_12630, CBR64_17105.

## Modules complete in this genome
beta-Oxidation, acyl-CoA synthesis (M00086)
